1798.4 (emmamglass/ProbioticsAndWomensHealth): Phenylalanine, tyrosine and tryptophan biosynthesis
Organism: Mycobacterium triviale
17 reactions and 23 genes.
The model file names no subsystems; reactions are grouped by the subsystem or pathway that their identifiers have in BiGG, VMH, KEGG or MetaCyc, so a group may be only a fragment of its pathway.
The model names genes by KEGG entries, such as cun:Cul210932_2191. These are probably homologs, not this organism's own genes.

1. L-Arogenate hydro-lyase (decarboxylating) (rxn19253_c), EC 4.2.1.51, 4.2.1.91
   Pretyrosine + H+ -> L-Phenylalanine + H2O + CO2  (cytosol)
   Genes: cun:Cul210932_2191 or mtu:Rv3838c or acom:CEW83_20160 or alq:C7Y71_000395 or psee:FRP1_12395 or dts:BI380_21050

2. Shikimate 5-Dehydrogenase (rxn27110_c), EC 1.1.1.25, 1.1.1.282
   Shikimate + NADP <-> 3-Dehydroshikimate + NADPH + H+  (cytosol)
   Genes: mmc:Mmcs_2349

3. 3-DEHYDROQUINATE-DEHYDRATASE-RXN (rxn30580_c), EC 4.2.1.10
   5-Dehydroquinate <-> H2O + 3-Dehydroshikimate  (cytosol)
   Genes: mli:MULP_02988

4. Dahpsyn-Rxn.N (rxn38069_c), EC 2.5.1.54, 4.1.2.15
   D-Erythrose4-phosphate + H2O + Phosphoenolpyruvate -> DAHP + Phosphate  (cytosol)
   Genes: sacg:FDZ84_20980 or mkr:MKOR_05480

5. 3-Dehydroquinate-Synthase-Rxn.D (rxn32559_c), EC 4.2.3.4
   DAHP -> Phosphate + 5-Dehydroquinate  (cytosol)
   Genes: mkr:MKOR_10960

6. 1-(2-Carboxyphenylamino)-1-deoxy-D-ribulose-5-phosphate (rxn33706_c), EC 4.1.1.48
   1-(2-carboxyphenylamino)-1-deoxyribulose 5-phosphate + H+ -> Indoleglycerol phosphate + H2O + CO2  (cytosol)
   Genes: mkr:MKOR_09330

7. (1S,2R)-1-C-(Indol-3-Yl)Glycerol 3-Phosphate D-Glyceraldehyde-3-Phosphate-Lyase (rxn33281_c), EC 4.1.2.8, 4.2.1.20
   Indoleglycerol phosphate <-> indol + Glyceraldehyde3-phosphate  (cytosol)
   Genes: mkr:MKOR_09320 or mkr:MKOR_09310

8. L-Serine hydro-lyase (adding indoleglycerol-phosphate) (rxn30979_c), EC 4.2.1.122, 4.2.1.20
   L-Serine + indol -> L-Tryptophan + H2O  (cytosol)
   Genes: mkr:MKOR_09320 or mkr:MKOR_09310

9. ATP:shikimate 3-phosphotransferase (rxn38710_c), EC 2.7.1.71
   ATP + Shikimate <-> ADP + H+ + 3-phosphoshikimate  (cytosol)
   Genes: mkr:MKOR_10970

10. 3-Phosphoshikimate 1-Carboxyvinyltransferase (rxn33166_c), EC 2.5.1.19
   3-phosphoshikimate + Phosphoenolpyruvate -> 5-O--1-Carboxyvinyl-3-phosphoshikimate + Phosphate  (cytosol)
   Genes: mphl:MPHLCCUG_01667

11. Chorismate Synthase (rxn32460_c), EC 4.2.3.5
   5-O--1-Carboxyvinyl-3-phosphoshikimate -> Phosphate + Chorismate  (cytosol)
   Genes: mkr:MKOR_10980

12. ANS (rxn38043_c), EC 4.1.3.27
   L-Glutamine + Chorismate -> Pyruvate + L-Glutamate + H+ + Anthranilate  (cytosol)
   Genes: sen:SACE_5354 or mkr:MKOR_09350

13. ANPRT (rxn38274_c), EC 2.4.2.18
   Anthranilate + PRPP -> N-5-phosphoribosyl-anthranilate + PPi + H+  (cytosol)
   Genes: daa:AKL17_1428 or mter:4434518_01638

14. Chorismate Pyruvate-Lyase (Amino-Accepting; Anthranilate-Forming) (rxn32242_c), EC 4.1.3.27
   NH3 + Chorismate -> H2O + Pyruvate + H+ + Anthranilate  (cytosol)
   Genes: sen:SACE_5354 or mkr:MKOR_09350

15. Chorismate Mutase (rxn33299_c), EC 5.4.99.5
   Chorismate -> Prephenate  (cytosol)
   Genes: mmal:CKJ54_04660

16. Prephenate Dehydratase (rxn33346_c), EC 4.2.1.51, 4.2.1.91
   Prephenate + H+ -> Phenylpyruvate + H2O + CO2  (cytosol)
   Genes: cun:Cul210932_2191 or mtu:Rv3838c or acom:CEW83_20160 or alq:C7Y71_000395 or psee:FRP1_12395 or dts:BI380_21050

17. Prephenate Dehydrogenase (rxn33078_c), EC 1.3.1.12
   NAD + Prephenate -> NADH + CO2 + p-hydroxyphenylpyruvate  (cytosol)
   Genes: mkr:MKOR_33680